ethylene biosynthesis III (microbes) in an organism or community that the file does not name
Subsystem of filtered-Reactions.tbl (DriesClose/Validation-PaRMMoSaHN), a genome-scale metabolic model of an organism or community that the file does not name. It holds 3 reactions and 2 genes.

1. Fe2+:NAD+ oxidoreductase (rxn00068_c0), EC 1.16.1.7
   NADH + 2 fe3 → H+ + NAD + 2 Fe2+  (cytosol)

2. Superoxide:superoxide oxidoreductase (rxn00206_c0), EC 1.15.1.1
   2 H+ + 2 O2- → O2 + H2O2  (cytosol)
   Genes: EABAIN_02245

3. L-methionine:2-oxo-acid aminotransferase (rxn14382_c0), EC 2.6.1.88
   L-Methionine + 2-Oxo acid ⇌ H+ + 4-methylthio 2-oxobutyrate + L-Amino acid  (cytosol)
   Genes: EABAIN_00200

Genes: EABAIN_02245, EABAIN_00200